One subsystem of Lactobacillus heilongjiangensis DSM 28069 (Tjmoutinho/Lactobacillus), a genome-scale metabolic model of Companilactobacillus heilongjiangensis: 3 reactions and 3 genes.
The model file names no subsystems; reactions are grouped by the subsystem or pathway that their identifiers have in BiGG, VMH, KEGG or MetaCyc, so a group may be only a fragment of its pathway.

1. 1D-myo-Inositol 1-phosphate phosphohydrolase, EC 3.1.3.25
   H2O + Inositol 1-phosphate -> Phosphate + L-Inositol  (cytosol)
   Genes: 1074467_._3_._peg_._566

2. ATP:1D-myo-inositol-1,3,4,6-tetrakisphosphate 5-phosphotransferase, EC 2.7.1.140
   ATP + Inositol 1,3,4,6-tetrakisphosphate <-> ADP + Inositol 1,3,4,5,6-pentakisphosphate  (cytosol)
   Genes: 1074467_._3_._peg_._912 or 1074467_._3_._peg_._953

3. 1D-myo-Inositol 4-phosphate phosphohydrolase, EC 3.1.3.25
   H2O + Inositol 4-phosphate -> Phosphate + L-Inositol  (cytosol)
   Genes: 1074467_._3_._peg_._566

Genes: 1074467_._3_._peg_._566, 1074467_._3_._peg_._912, 1074467_._3_._peg_._953

Subsystem: Inositol phosphate metabolism